Cardiolipin Biosynthesis CL(i-15:0/a-17:0/19:0/i-24:0) (SMP0368935)

Organism: Homo sapiens
Category: Metabolite Pathway / Metabolic

Description
Cardiolipin (CL) is an important component of the inner mitochondrial membrane where it constitutes about 20% of the total lipid composition. It is essential for the optimal function of numerous enzymes that are involved in mitochondrial energy metabolism (Wikipedia). Cardiolipin biosynthesis occurs mainly in the mitochondria, but there also exists an alternative synthesis route for CDP-diacylglycerol that takes place in the endoplasmic reticulum. This second route may supplement this pathway. All membrane-localized enzymes are coloured dark green in the image. First, dihydroxyacetone phosphate (or glycerone phosphate) from glycolysis is used by the cytosolic enzyme glycerol-3-phosphate dehydrogenase [NAD(+)] to synthesize sn-glycerol 3-phosphate. Second, the mitochondrial outer membrane enzyme glycerol-3-phosphate acyltransferase esterifies an acyl-group to the sn-1 position of sn-glycerol 3-phosphate to form 1-acyl-sn-glycerol 3-phosphate (lysophosphatidic acid or LPA). Third, the enzyme 1-acyl-sn-glycerol-3-phosphate acyltransferase converts LPA into phosphatidic acid (PA or 1,2-diacyl-sn-glycerol 3-phosphate) by esterifying an acyl-group to the sn-2 position of the glycerol backbone. PA is then transferred to the inner mitochondrial membrane to continue cardiolipin synthesis. Fourth, magnesium-dependent phosphatidate cytidylyltransferase catalyzes the conversion of PA into CDP-diacylglycerol. Fifth, CDP-diacylglycerol--glycerol-3-phosphate 3-phosphatidyltransferase synthesizes phosphatidylglycerophosphate (PGP). Sixth, phosphatidylglycerophosphatase and protein-tyrosine phosphatase dephosphorylates PGP to form phosphatidylglycerol (PG). Last, cardiolipin synthase catalyzes the synthesis of cardiolipin by transferring a phosphatidyl group from a second CDP-diacylglycerol to PG. It requires a divalent metal cation cofactor.

Reactions among these elements
1. Dihydroxyacetone phosphate + NADH => Glycerol 3-phosphate + NAD; enzyme: Glycerol-3-phosphate dehydrogenase [NAD(+)], cytoplasmic (GPD1)
2. Isopentadecanoyl-CoA + Glycerol 3-phosphate => Coenzyme A + LysoPA(i-15:0/0:0); enzyme: Glycerol-3-phosphate acyltransferase

Proteins
Glycerol-3-phosphate dehydrogenase [NAD(+)], cytoplasmic (GPD1, P21695); 1-Acyl-sn-glycerol-3-phosphate acyltransferase epsilon (AGPAT5, Q9NUQ2); Phosphatidate cytidylyltransferase 2 (CDS2, O95674); CDP-diacylglycerol--glycerol-3-phosphate 3-phosphatidyltransferase, mitochondrial (PGS1, Q32NB8); Phosphatidylglycerophosphatase and protein-tyrosine phosphatase 1 (PTPMT1, Q8WUK0); Cardiolipin synthase (CRLS1, Q9UJA2); Glycerol-3-phosphate acyltransferase

Genes in the diagram
GPAM

Metabolites
Anteisoheptadecanoyl-CoA; CDP-DG(i-15:0/a-17:0); Coenzyme A; Cytidine monophosphate; Cytidine triphosphate; Dihydroxyacetone phosphate; Glycerol 3-phosphate; Hydrogen Ion; Isopentadecanoyl-CoA; LysoPA(i-15:0/0:0); NAD; NADH; PG(16:0/16:0); Phosphate; Pyrophosphate; Water

References
PMID 16678169, PMID 21173190, PMID 22409430, PMID 16460752, PMID 24549054, PMID 7772607, PMID 14702039, PMID 17974005